Exchange/demand reaction in Streptococcus pneumoniae GA17971
Subsystem of AGORA2 Streptococcus pneumoniae GA17971, a genome-scale metabolic model of Streptococcus pneumoniae GA17971, version 2.01. It holds 156 reactions and 105 genes.

- ATP + H2O → ADP + H+ + phosphate in the cytosol. Demand for ATP, Cytosolic, no gene assigned.
- → DNA replication in the cytosol. DNA replication, encoded by SPAR52_RS09880 and (SPAR52_RS10965 or SPAR52_RS04140) and unknown genes and SPAR52_RS09110 and SPAR52_RS07715 and unknown gene and SPAR52_RS09025 and SPAR52_RS08885 and SPAR52_RS07985 and SPAR52_RS11780 and SPAR52_RS09800 and SPAR52_RS12620 and unknown gene and SPAR52_RS07505 and SPAR52_RS11905 and SPAR52_RS08905 and SPAR52_RS08160 and SPAR52_RS12625 and unknown gene and SPAR52_RS07910 and SPAR52_RS07920 and SPAR52_RS14780.
- → Protein biosynthesis in the cytosol. Protein biosynthesis, encoded by SPAR52_RS05200 and SPAR52_RS05405 and SPAR52_RS06090 and SPAR52_RS05150 and SPAR52_RS05400 and SPAR52_RS10970 and SPAR52_RS11900 and SPAR52_RS06085 and SPAR52_RS06720 and SPAR52_RS14145 and SPAR52_RS07555 and SPAR52_RS05125 and SPAR52_RS10080 and SPAR52_RS10975 and SPAR52_RS05140 and SPAR52_RS06765 and SPAR52_RS10660 and SPAR52_RS06945 and SPAR52_RS05110 and SPAR52_RS05195 and SPAR52_RS05075 and SPAR52_RS05085 and SPAR52_RS05175 and SPAR52_RS14625 and SPAR52_RS06710 and SPAR52_RS08500 and SPAR52_RS13925 and SPAR52_RS07280 and SPAR52_RS14070 and SPAR52_RS08505 and SPAR52_RS10360 and (SPAR52_RS14240 or SPAR52_RS13605 or SPAR52_RS08560) and SPAR52_RS06655 and SPAR52_RS05165 and SPAR52_RS14695 and SPAR52_RS07830 and SPAR52_RS10225 and (SPAR52_RS07620 or SPAR52_RS09220) and unknown gene and SPAR52_RS13965 and SPAR52_RS04515 and SPAR52_RS05155 and SPAR52_RS05975 and SPAR52_RS11530 and SPAR52_RS11370 and unknown gene and SPAR52_RS05525 and SPAR52_RS05095 and SPAR52_RS10050 and SPAR52_RS05100 and SPAR52_RS10020 and SPAR52_RS05145 and SPAR52_RS10960 and SPAR52_RS05130 and unknown gene and SPAR52_RS14825 and SPAR52_RS11390 and SPAR52_RS05115 and SPAR52_RS05160 and SPAR52_RS08930 and SPAR52_RS05120 and SPAR52_RS14175 and SPAR52_RS14575 and unknown gene and SPAR52_RS05520 and SPAR52_RS05135 and SPAR52_RS06105 and SPAR52_RS10085 and SPAR52_RS05205 and SPAR52_RS13450 and SPAR52_RS06080 and SPAR52_RS05215 and SPAR52_RS05080 and SPAR52_RS05105 and SPAR52_RS05170 and SPAR52_RS10655 and unknown gene.
- → RNA transcription in the cytosol. RNA transcription, encoded by SPAR52_RS09705 and SPAR52_RS09805 and unknown gene and SPAR52_RS11060 and SPAR52_RS07575 and SPAR52_RS13290 and SPAR52_RS13750 and SPAR52_RS13285 and SPAR52_RS09700 and SPAR52_RS05210 and SPAR52_RS06590 and unknown gene and SPAR52_RS09105.
Boundary reactions, cytosol, leaves the system: 5-deoxyribose; 5-Methylthio-D-ribose; Hydroquinone; Sodium; L-homocysteine; Ubiquinol-8; teichuronic acid (GlcA + GalNac, 45 repeating unit).
Boundary reactions, cytosol, both ways: 4,5-dihydroxy-2,3-pentanedione; Produced biomass; Peptidoglycan polymer (n-1 subunits).
Boundary reactions, extracellular space, both ways: meso-2,6-Diaminoheptanedioate; 4-Aminobenzoate; 4-Amino-5-hydroxymethyl-2-methylpyrimidine; 7-Aminoclonazepam; Tyr-194 of apo-glycogenin protein (primer for glycogen synthesis); Acetate; Acetaldehyde; N-acetyl-D-glucosamine; N-acetylneuraminate; Adenine; Adenosylcobalamin; L-alanine; L-alanyl-L-aspartate; L-alanyl-L-glutamine; L-alanyl-L-glutamate; L-alanylglycine; L-alanyl-L-histidine; L-alanyl-L-leucine; L-alanyl-L-threonine; 7-Amino Nitrozepam; L-arabinose; Arbutin; L-arginine; L-asparagine; L-aspartate; Biotin; calcium(2+); Cadmium; cellobiose; L-cysteinylglycine; Chloramphenicol; Chloride; Carbon dioxide; Co2+; Cu2+; L-cysteine; Clonazepam; Gemcitabine; 2,2-Difluorodeoxyuridine; Ethanol; formaldehyde; Fe2+; Fe3+; Folate; Formate; D-Fructose; D-Galactose; galactitol; D-Glucosamine; glycolaldehyde; D-glucose; D-glucuronate; L-glutamine; L-glutamate; Glycine; Glycyl-L-asparagine; Glycyl-L-aspartate; glycine betaine; Glycerol; Gly-Cys; Glycyl-L-glutamine; Glycyl-L-glutamate; glycogen, structure 2 (glycogenin-1,6-{7[1,4-Glc], 4[1,4-Glc]}); glycogen, structure 4 (glycogenin-1,6-{2[1,4-Glc], [1,4-Glc]}); glycogen, structure 5 (glycogenin-2[1,4-Glc]); Glycylleucine; Glycyl-L-methionine; Glycylphenylalanine; Glycylproline; Glycyl-L-tyrosine; proton; Water; Hydrogen sulfide; hyaluronan; hyaluronan degradation product 1; hyaluronan biosynthesis, precursor 1; Hg2+; L-histidine; L-isoleucine; Chicory inulin; potassium; Kestose (2 fru, 1 glc inulin-type fructo-oligosaccharide); Kestopentaose (4 fru, 1 glc inulin-type fructo-oligosaccharide); Kestotetraose (3 fru, 1 glc inulin-type fructo-oligosaccharide); L-lactate; Lactulose; Lactose; L-leucine; Maltose; Maltohexaose; maltotriose; D-Mannose; mannotriose (beta-1,4); D-Methionine; L-methionine; L-methionyl-L-alanine; L-methionine-R-sulfoxide; L-Methionine Sulfoxide; magnesium; Mn2+; D-Mannitol; Menaquinone 7; Sodium; Nicotinate; Nicotinamide; Nitrosochloramphenicol; Ammonium; Nitrate; Nitrazepam, Benzalin, Neozepam; O2; Ornithine; Lead; L-phenylalanine; Protoheme; hydrogenphosphate; (R)-Pantothenate; L-proline; Putrescine; Pyridoxine; Ubiquinone-8; Raffinose; Riboflavin; Salicin; D-glucitol; sulfate; Spermidine; Stachyose; Succinate; Sucrose; Thiamin; L-threonine; trimethylamine; Trimethylamine N-oxide; Trehalose; L-tryptophan; L-tyrosine; uracil; Urea; L-valine; Xanthine; aldehydo-D-xylose; Zinc.

Genes: SPAR52_RS09880, SPAR52_RS10965, SPAR52_RS04140, SPAR52_RS09110, SPAR52_RS07715, SPAR52_RS09025, SPAR52_RS08885, SPAR52_RS07985, SPAR52_RS11780, SPAR52_RS09800, SPAR52_RS12620, SPAR52_RS07505, SPAR52_RS11905, SPAR52_RS08905, SPAR52_RS08160, SPAR52_RS12625, SPAR52_RS07910, SPAR52_RS07920, SPAR52_RS14780, SPAR52_RS05200, SPAR52_RS05405, SPAR52_RS06090, SPAR52_RS05150, SPAR52_RS05400, SPAR52_RS10970, SPAR52_RS11900, SPAR52_RS06085, SPAR52_RS06720, SPAR52_RS14145, SPAR52_RS07555, SPAR52_RS05125, SPAR52_RS10080, SPAR52_RS10975, SPAR52_RS05140, SPAR52_RS06765, SPAR52_RS10660, SPAR52_RS06945, SPAR52_RS05110, SPAR52_RS05195, SPAR52_RS05075, SPAR52_RS05085, SPAR52_RS05175, SPAR52_RS14625, SPAR52_RS06710, SPAR52_RS08500, SPAR52_RS13925, SPAR52_RS07280, SPAR52_RS14070, SPAR52_RS08505, SPAR52_RS10360, SPAR52_RS14240, SPAR52_RS13605, SPAR52_RS08560, SPAR52_RS06655, SPAR52_RS05165, SPAR52_RS14695, SPAR52_RS07830, SPAR52_RS10225, SPAR52_RS07620, SPAR52_RS09220, SPAR52_RS13965, SPAR52_RS04515, SPAR52_RS05155, SPAR52_RS05975, SPAR52_RS11530, SPAR52_RS11370, SPAR52_RS05525, SPAR52_RS05095, SPAR52_RS10050, SPAR52_RS05100, SPAR52_RS10020, SPAR52_RS05145, SPAR52_RS10960, SPAR52_RS05130, SPAR52_RS14825, SPAR52_RS11390, SPAR52_RS05115, SPAR52_RS05160, SPAR52_RS08930, SPAR52_RS05120, SPAR52_RS14175, SPAR52_RS14575, SPAR52_RS05520, SPAR52_RS05135, SPAR52_RS06105, SPAR52_RS10085, SPAR52_RS05205, SPAR52_RS13450, SPAR52_RS06080, SPAR52_RS05215, SPAR52_RS05080, SPAR52_RS05105, SPAR52_RS05170, SPAR52_RS10655, SPAR52_RS09705, SPAR52_RS09805, SPAR52_RS11060, SPAR52_RS07575, SPAR52_RS13290, SPAR52_RS13750, SPAR52_RS13285, SPAR52_RS09700, SPAR52_RS05210, SPAR52_RS06590, SPAR52_RS09105